Pathway: Sulfur relay system - Sphingopyxis sp. 113P3
KEGG pathway sphp04122
Organism: Sphingopyxis sp. 113P3 (Prokaryotes > Bacteria > Alphaproteobacteria > Sphingopyxis)
The steps and any description are KEGG's general ones. This genome's genes are matched to them by orthology.
Class: Genetic Information Processing > Folding, sorting and degradation

[Interactions and regulation (reference wiring, genes placed by orthology)]
- LH20_07560 [iscS] activates sseA.
- LH20_07560 [iscS] activates LH20_16015 [tusA].
- LH20_09830 [moaD] binds LH20_21745 [moeB].
- LH20_09830 [moaD] activates LH20_09835 [MOCS2B].
- LH20_07560 [iscS] activates LH20_21745 [moeB].

[Genes]
- LH20_07560: aminotransferase [K04487; EC 2.8.1.7]
- sseA (LH20_00590): 3-mercaptopyruvate sulfurtransferase [K01011; EC 2.8.1.1, 2.8.1.2]
- LH20_16015: hypothetical protein [K04085; EC 2.8.1.-]
- LH20_13800: thiouridylase [K00566; EC 2.8.1.13]
- LH20_09835: molybdopterin synthase catalytic subunit [K03635; EC 2.8.1.12]
- LH20_06150: molybdenum cofactor biosynthesis protein MoaA [K03639; EC 4.1.99.22]
- LH20_09830: molybdenum cofactor biosynthesis protein MoaD [K03636]
- LH20_21745: molybdopterin biosynthesis protein MoeB [K21029; EC 2.7.7.80]
- moaC (LH20_09910): molybdenum cofactor biosynthesis protein MoaC [K03637; EC 4.6.1.17]
- LH20_11510: molybdopterin biosynthesis protein [K03638; EC 2.7.7.75]
- LH20_08950: bifunctional sulfur carrier protein/thiazole synthase [K03154]
